Methane metabolism in an organism or community that the file does not name
Subsystem of HOT1A3_Genbank_annotations_parsed_by_Pathway_Tools_gapfill_model_SEED_model (wosnat/HOT1A3-model), a genome-scale metabolic model of an organism or community that the file does not name. It holds 3 reactions and 2 genes.
The model file names no subsystems; reactions are grouped by the subsystem or pathway that their identifiers have in BiGG, VMH, KEGG or MetaCyc, so a group may be only a fragment of its pathway.

reaction | equation | compartment | EC | gene rule | PMID
S-(hydroxymethyl)glutathione dehydrogenase | NAD + S-(Hydroxymethyl)glutathione ⇌ NADH + H+ + S-Formylglutathione | cytosol_0 | 1.-.-.-, 1.1.1.284 | ACZ81_RS15075 | -
S-Formylglutathione hydrolase | H2O + S-Formylglutathione ⇌ GSH + Formate + H+ | cytosol_0 | 3.1.2.12 | ACZ81_RS16350 | -
S-(hydroxymethyl)glutathione synthase | GSH + Formaldehyde ⇌ S-(Hydroxymethyl)glutathione | cytosol_0 | 4.4.1.22 | unknown gene | -